Parabacteroides distasonis ATCC 8503 (maitevs/proyecto_redes): Tyrosine, Tryptophan, and Phenylalanine Metabolism
Organism: Parabacteroides distasonis ATCC 8503
22 reactions and 25 genes.
The model file names no subsystems; reactions are grouped by the subsystem or pathway that their identifiers have in BiGG, VMH, KEGG or MetaCyc, so a group may be only a fragment of its pathway.

1. Amidase (AMID2), EC 3.5.1.11, 3.5.1.4
   H2O + 2-Phenylacetamide → Ammonium + Phenylacetate  (cytosol)
   Genes: 435591_18_peg_1203

2. 3-deoxy-D-arabino-heptulosonate 7-phosphate synthetase (DDPA), EC 2.5.1.54
   D-Erythrose 4-phosphate + H2O + Phosphoenolpyruvate → 2-Dehydro-3-deoxy-D-arabino-heptonate 7-phosphate + phosphate  (cytosol)
   Genes: 435591_18_peg_1408

3. 3-dehydroquinate synthase (DHQS), EC 4.2.3.4
   2-Dehydro-3-deoxy-D-arabino-heptonate 7-phosphate → 3-Dehydroquinate + phosphate  (cytosol)
   Genes: 435591_18_peg_2577

4. 3-dehydroquinate dehydratase, irreversible (DHQTi), EC 4.2.1.10
   3-Dehydroquinate → 3-Dehydroshikimate + H2O  (cytosol)
   Genes: 435591_18_peg_3357

5. Shikimate dehydrogenase (SHK3Dr), EC 1.1.1.25, 1.1.1.282
   3-Dehydroshikimate + H+ + NADPH ⇌ NADP+ + Shikimate  (cytosol)
   Genes: 435591_18_peg_2022

6. Shikimate kinase (SHKK), EC 2.7.1.71
   ATP-energy + Shikimate → ADP + H+ + Shikimate 5-phosphate  (cytosol)
   Genes: 435591_13_2777_1_peg

7. 3-phosphoshikimate 1-carboxyvinyltransferase (PSCVT), EC 2.5.1.19
   Phosphoenolpyruvate + Shikimate 5-phosphate ⇌ 5-O-(1-Carboxyvinyl)-3-phosphoshikimate + phosphate  (cytosol)
   Genes: 435591_13_3109_6_peg

8. Chorismate synthase (CHORS), EC 4.2.3.5
   5-O-(1-Carboxyvinyl)-3-phosphoshikimate → Chorismate + phosphate  (cytosol)
   Genes: 435591_13_2066_9_peg

9. Anthranilate synthase (ANS), EC 4.1.3.27
   Chorismate + L-glutamine → Anthranilate + L-glutamate + H+ + Pyruvate  (cytosol)
   Genes: 435591_13_575_2_peg or 435591_13_576_1_peg

10. Anthranilate phosphoribosyltransferase (ANPRT), EC 2.4.2.18
   Anthranilate + 5-Phospho-alpha-D-ribose 1-diphosphate → Diphosphate + N-(5-Phospho-D-ribosyl)anthranilate  (cytosol)
   Genes: 435591_13_574_5_peg

11. Phenylalanine Transaminase (PHETA1), EC 2.6.1.1, 2.6.1.5, 2.6.1.57
   2-Oxoglutarate + L-phenylalanine ⇌ L-glutamate + Keto-phenylpyruvate  (cytosol)
   Genes: 435591_13_1361_16_21_peg or 435591_13_1361_16_21_peg or 435591_13_1452_21_peg or 435591_13_2009_21_peg or 435591_13_3455_21_peg or 435591_13_951_20_peg

12. Tyrosine Transaminase (TYRTA), EC 2.6.1.1, 2.6.1.5, 2.6.1.57
   2-Oxoglutarate + L-tyrosine ⇌ 3-(4-hydroxyphenyl)pyruvate + L-glutamate  (cytosol)
   Genes: 435591_13_1361_16_21_peg or 435591_13_1361_16_21_peg or 435591_13_1452_21_peg or 435591_13_2009_21_peg or 435591_13_3455_21_peg or 435591_13_951_20_peg

13. Indolepyruvate ferredoxin oxidoreductase (hydroxyphenylpyvurate) (IOR3)
   3-(4-hydroxyphenyl)pyruvate + CoA + Oxidized-Ferredoxin + H+ ⇌ CO2 + Reduced-Ferredoxin + 4-Hydroxyphenylacetyl-CoA  (cytosol)

14. Indolepyruvate ferredoxin oxidoreductase (phenylpyvurate) (IOR2)
   CoA + Oxidized-Ferredoxin + H+ + Keto-phenylpyruvate ⇌ CO2 + Reduced-Ferredoxin + Phenylacetyl-CoA(4-)  (cytosol)

15. Chorismate mutase (CHORM), EC 5.4.99.5
   Chorismate → Prephenate  (cytosol)
   Genes: 435591_13_1362_peg

16. Prephenate dehydratase (PPNDH), EC 4.2.1.51, 4.2.1.91
   H+ + Prephenate → CO2 + H2O + Keto-phenylpyruvate  (cytosol)
   Genes: 435591_13_1360_13_peg

17. Prephenate dehydrogenase (PPND), EC 1.3.1.12
   NAD+ + Prephenate → 3-(4-hydroxyphenyl)pyruvate + CO2 + NADH  (cytosol)
   Genes: 435591_13_1363_24_peg

18. PrephenateNADP+ oxidoreductase(decarboxylating) (PPND2), EC 1.3.1.13
   NADP+ + Prephenate → 3-(4-hydroxyphenyl)pyruvate + CO2 + NADPH  (cytosol)
   Genes: 435591_18_peg_1409

19. Indole-3-glycerol-phosphate synthase (IGPS), EC 4.1.1.48
   1-(2-Carboxyphenylamino)-1-deoxy-D-ribulose 5-phosphate + H+ → C-(3-Indolyl)-glycerol 3-phosphate + CO2 + H2O  (cytosol)
   Genes: 435591_13_573_9_peg

20. Tryptophan synthase (indoleglycerol phosphate) (TRPS1), EC 4.2.1.20
   C-(3-Indolyl)-glycerol 3-phosphate + L-serine → Glyceraldehyde 3-phosphate + H2O + L-tryptophan  (cytosol)
   Genes: 435591_13_571_10_peg or 435591_13_577_11_peg

21. Tryptophan synthase (indoleglycerol phosphate) (TRPS3), EC 4.1.2.8, 4.2.1.20
   C-(3-Indolyl)-glycerol 3-phosphate → Glyceraldehyde 3-phosphate + Indole  (cytosol)
   Genes: 435591_18_peg_586 and 435591_18_peg_592

22. Tryptophan synthase (indole) (TRPS2), EC 4.2.1.122, 4.2.1.20
   Indole + L-serine → H2O + L-tryptophan  (cytosol)
   Genes: 435591_18_peg_586 and 435591_18_peg_592

Genes: 435591_13_1360_13_peg, 435591_18_peg_1203, 435591_13_1363_24_peg, 435591_18_peg_1409, 435591_13_574_5_peg, 435591_13_575_2_peg, 435591_13_576_1_peg, 435591_13_2066_9_peg, 435591_18_peg_1408, 435591_18_peg_2577, 435591_18_peg_3357, 435591_13_573_9_peg, 435591_13_3109_6_peg, 435591_18_peg_2022, 435591_13_2777_1_peg, 435591_13_571_10_peg, 435591_13_577_11_peg, 435591_13_1362_peg, 435591_13_1361_16_21_peg, 435591_13_1452_21_peg, 435591_13_2009_21_peg, 435591_13_3455_21_peg, 435591_13_951_20_peg, 435591_18_peg_586, 435591_18_peg_592